AGORA 1.03 Kallipyga massiliensis ph2: Galactose metabolism
Organism: Kallipyga massiliensis ph2
4 reactions and 4 genes.

- ATP + D-Galactose => ADP + (2R,3R,4S,5R,6R)-3,4,5-trihydroxy-6-(hydroxymethyl)oxan-2-yl phosphate + H+ in the cytosol. Galactokinase, encoded by g.206992.CDS.521.
- (2R,3R,4S,5R,6R)-3,4,5-trihydroxy-6-(hydroxymethyl)oxan-2-yl phosphate + H+ + UTP <=> Diphosphate + UDP-D-galactose(2-) in the cytosol. Galactose-1-Phosphate Uridylyltransferase (EC 2.7.7.10, 2.7.7.64), encoded by g.206992.CDS.1377.
- UDPglucose <=> UDP-D-galactose(2-) in the cytosol. UDPglucose 4-Epimerase (EC 5.1.3.2), encoded by g.206992.CDS.653.
- D-Glucose 1-phosphate + H+ + UTP <=> Diphosphate + UDPglucose in the cytosol. UTP-Glucose-1-Phosphate Uridylyltransferase, encoded by g.206992.CDS.427.